Ubiquinone and other terpenoid-quinone biosynthesis in an organism or community that the file does not name
Subsystem of Model Exported from COBRA Toolbox (ashi198/GSMM_internship), a genome-scale metabolic model of an organism or community that the file does not name. It holds 19 reactions and 12 genes.

1. Chorismate pyruvate lyase, EC 4.1.3.40
   chorismate -> 4-hydroxybenzoate + Pyruvate  (cytoplasm)
   Genes: fig|6666666.1014822.peg.1940

2. Hydroxybenzoate octaprenyltransferase, EC 2.5.1.39
   4-hydroxybenzoate + all-trans-Octaprenyl diphosphate -> 3-Octaprenyl-4-hydroxybenzoate + Diphosphate  (cytoplasm)
   Genes: fig|6666666.1014822.peg.1941

3. Octaprenyl-hydroxybenzoate decarboxylase, EC 4.1.1.98
   3-Octaprenyl-4-hydroxybenzoate + H+ -> 2-Octaprenylphenol + CO2  (cytoplasm)
   Genes: fig|6666666.1014822.peg.2000 or fig|6666666.1014822.peg.2001

4. 2-Octaprenylphenol hydroxylase (anaerobic)
   2-Octaprenylphenol + 2 ATP + 3 H2O + NAD+ -> 2-Octaprenyl-6-hydroxyphenol + 2 ADP + 3 H+ + NADH + 2 phosphate  (cytoplasm)

5. 2-octaprenyl-6-hydroxyphenol methylase, EC 2.1.1.222
   2-Octaprenyl-6-hydroxyphenol + S-Adenosyl-L-methionine -> 2-Octaprenyl-6-methoxyphenol + S-Adenosyl-L-homocysteine + H+  (cytoplasm)
   Genes: fig|6666666.1014822.peg.2839

6. 2-octaprenyl-6-methoxyphenol hydroxylase (anaerobic)
   2-Octaprenyl-6-methoxyphenol + 2 ATP + 3 H2O + NAD+ -> 2-Octaprenyl-6-methoxy-1,4-benzoquinol + 2 ADP + 3 H+ + NADH + 2 phosphate  (cytoplasm)

7. 2-Octaprenyl-6-methoxy-benzoquinol methylase, EC 2.1.1.201
   2-Octaprenyl-6-methoxy-1,4-benzoquinol + S-Adenosyl-L-methionine -> 2-Octaprenyl-3-methyl-6-methoxy- 1,4-benzoquinol + S-Adenosyl-L-homocysteine + H+  (cytoplasm)

8. 2-Octaprenyl-3-methyl-6-methoxy-1,4-benzoquinol hydroxylase (anaerobic)
   2-Octaprenyl-3-methyl-6-methoxy- 1,4-benzoquinol + 2 ATP + 3 H2O + NAD+ -> 2-Octaprenyl-3-methyl-5-hydroxy-6-methoxy-1,4-benzoquinol + 2 ADP + 3 H+ + NADH + 2 phosphate  (cytoplasm)

9. 3-Dimethylubiquinonol 3-methyltransferase, EC 2.1.1.64
   2-Octaprenyl-3-methyl-5-hydroxy-6-methoxy-1,4-benzoquinol + S-Adenosyl-L-methionine -> S-Adenosyl-L-homocysteine + H+ + Ubiquinol-8  (cytoplasm)

10. 3-demethylubiquinone-9 3-o-methyltransferase
   S-Adenosyl-L-methionine + 2-Octaprenyl-3-methyl-5-hydroxy-6-methoxy-1,4-benzoquinone <-> S-Adenosyl-L-homocysteine + Ubiquinone-8  (cytoplasm)
   Genes: fig|6666666.1014822.peg.2839

11. isochorismate synthase, EC 5.4.4.2
   chorismate <-> Isochorismate  (cytoplasm)
   Genes: fig|6666666.1014822.peg.4393 or fig|6666666.1014822.peg.4393 or fig|6666666.1014822.peg.4393

12. 2-succinyl-5-enolpyruvyl-6-hydroxy-3-cyclohexene-1-carboxylic-acid synthase
   2-Oxoglutarate + H+ + Isochorismate -> 2-Succinyl-5-enolpyruvyl-6-hydroxy-3-cyclohexene-1-carboxylate + CO2  (cytoplasm)
   Genes: fig|6666666.1014822.peg.4394

13. 2-succinyl-6-hydroxy-2,4-cyclohexadiene-1-carboxylate synthase, EC 4.2.99.20
   2-Succinyl-5-enolpyruvyl-6-hydroxy-3-cyclohexene-1-carboxylate -> 2-Succinyl-6-hydroxy-2,4-cyclohexadiene-1-carboxylate + Pyruvate  (cytoplasm)
   Genes: fig|6666666.1014822.peg.4395

14. O-succinylbenzoate-CoA synthase, EC 4.2.1.113
   2-Succinyl-6-hydroxy-2,4-cyclohexadiene-1-carboxylate -> H2O + o-Succinylbenzoate  (cytoplasm)
   Genes: fig|6666666.1014822.peg.4397 or fig|6666666.1014822.peg.3073

15. o-succinylbenzoate-CoA ligase, EC 6.2.1.26
   ATP + CoA + o-Succinylbenzoate -> AMP + Diphosphate + O-Succinylbenzoyl-CoA  (cytoplasm)
   Genes: fig|6666666.1014822.peg.4398

16. 1,4-dihydroxy-2-naphthoyl-CoA synthase
   H+ + O-Succinylbenzoyl-CoA -> 1,4-Dihydroxy-2-naphthoyl-CoA + H2O  (cytoplasm)
   Genes: fig|6666666.1014822.peg.4396

17. naphthoate synthase, EC 4.1.3.36
   O-Succinylbenzoyl-CoA -> CoA + 1,4-Dihydroxy-2-naphthoate  (cytoplasm)
   Genes: fig|6666666.1014822.peg.4396

18. 1,4-dihydroxy-2-naphthoate octaprenyltransferase, EC 2.5.1.74
   1,4-Dihydroxy-2-naphthoate + H+ + all-trans-Octaprenyl diphosphate -> 2-Demethylmenaquinol 8 + CO2 + Diphosphate  (cytoplasm)

19. S-adenosylmethione:2-demthylmenaquinole methyltransferase (menaquinone 8), EC 2.1.1.163
   2-Demethylmenaquinol 8 + S-Adenosyl-L-methionine -> S-Adenosyl-L-homocysteine + H+ + Menaquinol 8  (cytoplasm)